# Cardiolipin Biosynthesis CL(i-12:0/14:0/18:0/i-22:0) (SMP0230997)

Organism: Homo sapiens
Category: Metabolite Pathway / Metabolic

## Description
Cardiolipin (CL) is an important component of the inner mitochondrial membrane where it constitutes about 20% of the total lipid composition. It is essential for the optimal function of numerous enzymes that are involved in mitochondrial energy metabolism (Wikipedia). Cardiolipin biosynthesis occurs mainly in the mitochondria, but there also exists an alternative synthesis route for CDP-diacylglycerol that takes place in the endoplasmic reticulum. This second route may supplement this pathway. All membrane-localized enzymes are coloured dark green in the image. First, dihydroxyacetone phosphate (or glycerone phosphate) from glycolysis is used by the cytosolic enzyme glycerol-3-phosphate dehydrogenase [NAD(+)] to synthesize sn-glycerol 3-phosphate. Second, the mitochondrial outer membrane enzyme glycerol-3-phosphate acyltransferase esterifies an acyl-group to the sn-1 position of sn-glycerol 3-phosphate to form 1-acyl-sn-glycerol 3-phosphate (lysophosphatidic acid or LPA). Third, the enzyme 1-acyl-sn-glycerol-3-phosphate acyltransferase converts LPA into phosphatidic acid (PA or 1,2-diacyl-sn-glycerol 3-phosphate) by esterifying an acyl-group to the sn-2 position of the glycerol backbone. PA is then transferred to the inner mitochondrial membrane to continue cardiolipin synthesis. Fourth, magnesium-dependent phosphatidate cytidylyltransferase catalyzes the conversion of PA into CDP-diacylglycerol. Fifth, CDP-diacylglycerol--glycerol-3-phosphate 3-phosphatidyltransferase synthesizes phosphatidylglycerophosphate (PGP). Sixth, phosphatidylglycerophosphatase and protein-tyrosine phosphatase dephosphorylates PGP to form phosphatidylglycerol (PG). Last, cardiolipin synthase catalyzes the synthesis of cardiolipin by transferring a phosphatidyl group from a second CDP-diacylglycerol to PG. It requires a divalent metal cation cofactor.

## Reactions among these elements
1. Dihydroxyacetone phosphate + NADH => Glycerol 3-phosphate + NAD; enzyme: Glycerol-3-phosphate dehydrogenase [NAD(+)], cytoplasmic (GPD1)
2. Isododecanoyl-CoA + Glycerol 3-phosphate => Coenzyme A + LysoPA(i-12:0/0:0); enzyme: Glycerol-3-phosphate acyltransferase (GPAM)

## Proteins
Glycerol-3-phosphate dehydrogenase [NAD(+)], cytoplasmic (GPD1, P21695); 1-Acyl-sn-glycerol-3-phosphate acyltransferase epsilon (AGPAT5, Q9NUQ2); Phosphatidate cytidylyltransferase 2 (CDS2, O95674); CDP-diacylglycerol--glycerol-3-phosphate 3-phosphatidyltransferase, mitochondrial (PGS1, Q32NB8); Phosphatidylglycerophosphatase and protein-tyrosine phosphatase 1 (PTPMT1, Q8WUK0); Cardiolipin synthase (CRLS1, Q9UJA2); Glycerol-3-phosphate acyltransferase

## Genes in the diagram
GPAM

## Metabolites
Coenzyme A; Cytidine monophosphate; Cytidine triphosphate; Dihydroxyacetone phosphate; Glycerol 3-phosphate; Hydrogen Ion; Isododecanoyl-CoA; LysoPA(i-12:0/0:0); NAD; NADH; PG(16:0/16:0); Phosphate; Pyrophosphate; Tetradecanoyl-CoA ; Water

## References
PMID 16678169, PMID 21173190, PMID 22409430, PMID 18238778, PMID 16460752, PMID 24549054, PMID 7772607, PMID 14702039, PMID 17974005